Streptomycin biosynthesis in Methanosarcina barkeri str. Fusaro
Subsystem of Methanosarcina_barkeri_str._fusaro_SEED_model (yw595/SEED), a genome-scale metabolic model of Methanosarcina barkeri str. Fusaro. It holds 5 reactions and 5 genes.
The model file names no subsystems; reactions are grouped by the subsystem or pathway that their identifiers have in BiGG, VMH, KEGG or MetaCyc, so a group may be only a fragment of its pathway.

1. dTTP:alpha-D-glucose-1-phosphate thymidylyltransferase, EC 2.7.7.33
   Glucose-1-phosphate + TTP → PPi + dTDPglucose  (cytosol)
   Genes: MBd3300

2. dTDPglucose 4,6-hydro-lyase, EC 4.2.1.46
   dTDPglucose → H2O + dTDP-4-oxo-6-deoxy-D-glucose  (cytosol)
   Genes: MBd0387orMBd3298

3. dTDP-4-dehydro-6-deoxy-D-glucose 3,5-epimerase, EC 5.1.3.13
   dTDP-4-oxo-6-deoxy-D-glucose → dTDP-4-oxo-L-rhamnose  (cytosol)
   Genes: MBd2814orMBd3297

4. dTDP-6-deoxy-L-mannose:NADP+ 4-oxidoreductase, EC 1.1.1.133
   NADPH + H+ + dTDP-4-oxo-L-rhamnose → NADP + dTDP-rhamnose  (cytosol)
   Genes: MBd3299

5. myo-Inositol:NAD+ 2-oxidoreductase, EC 1.1.1.18
   NAD + L-Inositol → NADH + H+ + 2-Inosose  (cytosol)
   Genes: MBd4494